SRR9206142.asm1 (Gibbons-Lab/2021_microbiome_course_data): Nucleotide Metabolism
Organism: an organism or community that the file does not name
48 reactions and 19 genes.
The model file names no subsystems; reactions are grouped by the subsystem or pathway that their identifiers have in BiGG, VMH, KEGG or MetaCyc, so a group may be only a fragment of its pathway.

reaction | equation | compartment | EC | gene rule | PMID
Adenylate kinase (Inorganic triphosphate) | AMP + Inorganic triphosphate <=> ADP + Diphosphate | cytosol | 2.7.4.3 | k141_1097_30 | -
Adenylate kinase (Inorganic triphosphate) | AMP + Inorganic triphosphate <=> ADP + Diphosphate | cytosol | - | k141_1097_30 | -
NCAIR synthetase and NCAIR mutase | 5-amino-1-(5-phospho-D-ribosyl)imidazole + ATP + Bicarbonate => 5-amino-1-(5-phospho-D-ribosyl)imidazole-4-carboxylate + ADP + H+ + Phosphate | cytosol | - | k141_2365_55 | -
Aspartate carbamoyltransferase | L-Aspartate + Carbamoyl phosphate => N-Carbamoyl-L-aspartate + H+ + Phosphate | cytosol | - | k141_1819_6 | -
ATP pyridoxal 5'-phosphotransferase | ATP + Pyridoxamine => ADP + Pyridoxamine 5'-phosphate + H+ | cytosol | - | k141_1014_98 | -
DTTP cytidine 5'-phosphotransferase | Cytidine + DTTP <=> CMP + DTDP + H+ | cytosol | - | k141_860_17 | -
CMP deaminase | CMP + H2O + H+ => Ammonium + UMP | cytosol | 3.5.4.12 | k141_1839_34 or k141_2962_19 | -
CTP synthase  NH3 | ATP + Ammonium + UTP => ADP + CTP + 2 H+ + Phosphate | cytosol | 6.3.4.2 | k141_1831_50 | -
Cytidine kinase (ATP) | ATP + Cytidine => ADP + CMP + H+ | cytosol | - | k141_860_17 | -
Cytidine kinase (GTP) | Cytidine + GTP => CMP + GDP + H+ | cytosol | - | k141_860_17 | -
Cytidylate kinase (dCMP,dGTP) | Cytidine + DGTP <=> CMP + DGDP + H+ | cytosol | - | k141_860_17 | -
DATP cytidine 5'-phosphotransferase | Cytidine + DATP => CMP + DADP + H+ | cytosol | - | k141_860_17 | -
DATP uridine 5'-phosphotransferase | DATP + Uridine => DADP + UMP + H+ | cytosol | - | k141_860_17 | -
DCTP cytidine 5'-phosphotransferase | Cytidine + DCTP => CMP + DCDP + H+ | cytosol | - | k141_860_17 | -
DGTP uridine 5'-phosphotransferase | DGTP + Uridine => DGDP + UMP + H+ | cytosol | - | k141_860_17 | -
Dihydoorotic acid dehydrogenase NAD | (S)-Dihydroorotate + NAD+ => H+ + NADH + Orotate | cytosol | - | k141_274_27 and k141_274_28 | -
Deoxyribokinase | ATP + Deoxyribose => 2-Deoxy-D-ribose 5-phosphate + ADP + H+ | cytosol | - | k141_2225_64 | -
DTTP uridine 5'-phosphotransferase | DTTP + Uridine => DTDP + UMP + H+ | cytosol | - | k141_860_17 | -
DUTP cytidine 5'-phosphotransferase | Cytidine + DUTP => CMP + DUDP + H+ | cytosol | - | k141_860_17 | -
DUTP diphosphatase | DUTP + H2O => DUMP + Diphosphate + H+ | cytosol | - | k141_2501_19 | -
5'-nucleotidase (dUMP) | DUMP + H2O => Deoxyuridine + Phosphate | cytosol | - | k141_1835_107 or k141_2365_32 | -
Deoxyuridine kinase (ATP:Deoxyuridine) | ATP + Deoxyuridine => ADP + DUMP + H+ | cytosol | - | k141_1835_107 | -
Deoxyuridine phosphorylase | Deoxyuridine + Phosphate <=> 2-Deoxy-D-ribose 1-phosphate + Uracil | cytosol | - | k141_2000_22 | -
Purine-nucleoside phosphorylase (Deoxyadenosine) | Deoxyadenosine + Phosphate <=> 2-Deoxy-D-ribose 1-phosphate + Adenine | cytosol | - | k141_2000_22 | -
Purine-nucleoside phosphorylase (Deoxyguanosine) | Deoxyguanosine + Phosphate <=> 2-Deoxy-D-ribose 1-phosphate + Guanine | cytosol | - | k141_2000_22 | -
Purine-nucleoside phosphorylase (Deoxyinosine) | Deoxyinosine + Phosphate <=> 2-Deoxy-D-ribose 1-phosphate + Hypoxanthine | cytosol | - | k141_2000_22 | -
Purine-nucleoside phosphorylase (Inosine) | Inosine + Phosphate <=> Hypoxanthine + Alpha-D-Ribose 1-phosphate | cytosol | - | k141_2000_22 | -
Purine-nucleoside phosphorylase (Adenosine) | Adenosine + Phosphate <=> Adenine + Alpha-D-Ribose 1-phosphate | cytosol | - | k141_2000_22 | -
Purine-nucleoside phosphorylase (Xanthosine) | Phosphate + Xanthosine <=> Alpha-D-Ribose 1-phosphate + Xanthine | cytosol | - | k141_2000_22 | -
Pyrimidine-nucleoside phosphorylase (cytosine) | Cytidine + Phosphate <=> Cytosine + Alpha-D-Ribose 1-phosphate | cytosol | - | - | -
DUTP uridine 5'-phosphotransferase | DUTP + Uridine => DUDP + UMP + H+ | cytosol | - | k141_860_17 | -
Glutamyl-tRNA synthetase | ATP + L-Glutamate + TRNA (Glu) => AMP + L-Glutamyl-tRNA(Glu) + Diphosphate | cytosol | - | k141_2040_77 | -
5-Methylcytosine aminohydrolase | 5-Methylcytosine + H2O + H+ => Ammonium + Thymine | cytosol | 3.5.4.1 | k141_64_89 | -
Nucleoside triphosphate pyrophosphorylase (ditp) | DITP(4-) + H2O => DIMP C10H12N4O7P + Diphosphate + H+ | cytosol | - | k141_2347_13 | -
Nucleoside triphosphate pyrophosphorylase (xtp) | H2O + XTP => Diphosphate + Xanthosine 5'-phosphate + H+ | cytosol | - | k141_2347_13 | -
Nucleoside triphosphate pyrophosphorylase (dgtp) | DGTP + H2O => DGMP + Diphosphate + H+ | cytosol | - | k141_2347_13 | -
Nucleoside triphosphate pyrophosphorylase (gtp) | GTP + H2O => GMP + Diphosphate + H+ | cytosol | - | k141_2347_13 | -
Nucleoside triphosphate pyrophosphorylase (utp) | H2O + UTP => Diphosphate + UMP + H+ | cytosol | - | k141_2347_13 | -
Nucleoside triphosphate pyrophosphorylase (itp) | H2O + ITP => IMP + Diphosphate + H+ | cytosol | - | k141_2347_13 | -
Purine-nucleoside phosphorylase (Guanosine) | Guanosine + Phosphate => Guanine + Alpha-D-Ribose 1-phosphate | cytosol | - | k141_2000_22 | -
Thymidine kinase (ATP:thymidine) | ATP + Thymidine => ADP + DTMP + H+ | cytosol | - | k141_1835_107 | -
UTP cytidine 5'-phosphotransferase | Cytidine + UTP => CMP + UDP + H+ | cytosol | - | k141_860_17 | -
DCTP uridine 5'-phosphotransferase | DCTP + Uridine => DCDP + UMP + H+ | cytosol | - | k141_860_17 | -
UTP uridine 5'-phosphotransferase | Uridine + UTP => UDP + UMP + H+ | cytosol | - | k141_860_17 | -
Uridine kinase (ATP:Uridine) | ATP + Uridine => ADP + UMP + H+ | cytosol | - | k141_860_17 | -
Uridine kinase (GTP:Uridine) | GTP + Uridine => GDP + UMP + H+ | cytosol | - | k141_860_17 | -
Uridine kinase (ITP:Uridine) | ITP + Uridine => IDP + UMP + H+ | cytosol | - | k141_860_17 | -
ITP cytidine 5'-phosphotransferase | Cytidine + ITP => CMP + IDP + H+ | cytosol | - | k141_2942_10 | -